bin52.mdl (vicru93/Community-scale-metabolic-modelling-in-AD): Pentose phosphate pathway
Organism: an organism or community that the file does not name
9 reactions and 14 genes.
The model file names no subsystems; reactions are grouped by the subsystem or pathway that their identifiers have in BiGG, VMH, KEGG or MetaCyc, so a group may be only a fragment of its pathway.

1. ATP:D-ribose 5-phosphotransferase (rxn00772_c0), EC 2.7.1.15
   ATP + D-Ribose => ADP + H+ + ribose-5-phosphate  (cytosol)
   Genes: bin52.fa_assembly.RAST.CDS.263_mRNA and bin52.fa_assembly.RAST.CDS.263

2. D-ribose-5-phosphate aldose-ketose-isomerase (rxn00777_c0), EC 5.3.1.6
   ribose-5-phosphate <=> D-Ribulose5-phosphate  (cytosol)
   Genes: bin52.fa_assembly.RAST.CDS.245_mRNA and bin52.fa_assembly.RAST.CDS.245

3. D-Ribulose-5-phosphate 3-epimerase (rxn01116_c0), EC 5.1.3.1
   D-Ribulose5-phosphate <=> D-Xylulose5-phosphate  (cytosol)
   Genes: bin52.fa_assembly.RAST.CDS.279 and bin52.fa_assembly.RAST.CDS.279_mRNA

4. Sedoheptulose-7-phosphate:D-glyceraldehyde-3-phosphate glycolaldehyde transferase (rxn01200_c0), EC 2.2.1.1
   Glyceraldehyde3-phosphate + Sedoheptulose7-phosphate <=> ribose-5-phosphate + D-Xylulose5-phosphate  (cytosol)
   Genes: bin52.fa_assembly.RAST.CDS.37_mRNA and bin52.fa_assembly.RAST.CDS.37

5. ATP:D-ribose-5-phosphate diphosphotransferase (rxn00770_c0), EC 2.7.6.1
   ATP + ribose-5-phosphate <=> AMP + H+ + PRPP  (cytosol)
   Genes: bin52.fa_assembly.RAST.CDS.464_mRNA and bin52.fa_assembly.RAST.CDS.464

6. D-Ribose 1,5-phosphomutase (rxn00778_c0), EC 5.4.2.7, 5.4.2.2
   Ribose 1-phosphate <=> ribose-5-phosphate  (cytosol)
   Genes: bin52.fa_assembly.RAST.CDS.45 and bin52.fa_assembly.RAST.CDS.45_mRNA

7. 2-Deoxy-D-ribose 1-phosphate 1,5-phosphomutase (rxn01986_c0), EC 5.4.2.7
   deoxyribose-1-phosphate <=> deoxyribose-5-phosphate  (cytosol)
   Genes: bin52.fa_assembly.RAST.CDS.45 and bin52.fa_assembly.RAST.CDS.45_mRNA

8. 2-deoxy-D-ribose-5-phosphate acetaldehyde-lyase (D-glyceraldehyde-3-phosphate-forming) (rxn00784_c0), EC 4.1.2.4
   deoxyribose-5-phosphate <=> Acetaldehyde + Glyceraldehyde3-phosphate  (cytosol)
   Genes: bin52.fa_assembly.RAST.CDS.728 and bin52.fa_assembly.RAST.CDS.728_mRNA

9. Deoxyribokinase (rxn01987_c0), EC 2.7.1.15
   ADP + H+ + deoxyribose-5-phosphate <=> ATP + Thyminose  (cytosol)
   Genes: bin52.fa_assembly.RAST.CDS.263_mRNA and bin52.fa_assembly.RAST.CDS.263